A KEGG organism pathway
Organism: Bacillus velezensis AS43.3 (Prokaryotes > Bacteria > Bacilli > Bacillus)
Genes are placed on KEGG's reference pathway by orthology. The organism may not use every step.

Reactions
L-Tyrosine => L-Tyrosyl-tRNA(Tyr). ATP + L-Tyrosine + tRNA(Tyr) <=> AMP + Diphosphate + L-Tyrosyl-tRNA(Tyr) (R02918, EC 6.1.1.1). Catalysed by tyrosyl-tRNA synthetase: B938_13860.
L-Alanine => L-Alanyl-tRNA. ATP + L-Alanine + tRNA(Ala) <=> AMP + Diphosphate + L-Alanyl-tRNA (R03038, EC 6.1.1.7). Catalysed by alanyl-tRNA synthetase: alaS (B938_12665).
L-Arginine => L-Arginyl-tRNA(Arg). ATP + L-Arginine + tRNA(Arg) <=> AMP + Diphosphate + L-Arginyl-tRNA(Arg) (R03646, EC 6.1.1.19). Catalysed by arginyl-tRNA synthetase: argS (B938_17695).
L-Asparagine => L-Asparaginyl-tRNA(Asn). ATP + L-Asparagine + tRNA(Asn) <=> AMP + Diphosphate + L-Asparaginyl-tRNA(Asn) (R03648, EC 6.1.1.22). Catalysed by asparaginyl-tRNA synthetase: asnC (B938_10600).
L-Asparaginyl-tRNA(Asn) => L-Aspartyl-tRNA(Asn). L-Asparaginyl-tRNA(Asn) + L-Glutamate + Orthophosphate + ADP <=> L-Aspartyl-tRNA(Asn) + L-Glutamine + ATP + H2O (R04212, EC 6.3.5.6). Catalysed by aspartyl-tRNA(Asn)/glutamyl-tRNA(Gln) amidotransferase subunit A: gatA (B938_03290); aspartyl-tRNA(Asn)/glutamyl-tRNA(Gln) amidotransferase subunit B: gatB (B938_03295); aspartyl-tRNA(Asn)/glutamyl-tRNA(Gln) amidotransferase subunit C: gatC (B938_03285).
L-Cysteine => L-Cysteinyl-tRNA(Cys). ATP + L-Cysteine + tRNA(Cys) <=> AMP + Diphosphate + L-Cysteinyl-tRNA(Cys) (R03650, EC 6.1.1.16). Catalysed by cysteinyl-tRNA synthetase: cysS (B938_00485).
L-Glutamate => L-Glutamyl-tRNA(Gln). ATP + L-Glutamate + tRNA(Gln) <=> AMP + Diphosphate + L-Glutamyl-tRNA(Gln) (R03651, EC 6.1.1.24). Catalysed by nondiscriminating glutamyl-tRNA synthetase: gltX (B938_00475).
Glutaminyl-tRNA => L-Glutamyl-tRNA(Gln). Glutaminyl-tRNA + L-Glutamate + Orthophosphate + ADP <=> L-Glutamyl-tRNA(Gln) + L-Glutamine + ATP + H2O (R03905, EC 6.3.5.7). Catalysed by aspartyl-tRNA(Asn)/glutamyl-tRNA(Gln) amidotransferase subunit A: gatA; aspartyl-tRNA(Asn)/glutamyl-tRNA(Gln) amidotransferase subunit B: gatB; aspartyl-tRNA(Asn)/glutamyl-tRNA(Gln) amidotransferase subunit C: gatC.
Glycine => Glycyl-tRNA(Gly). ATP + Glycine + tRNA(Gly) <=> AMP + Diphosphate + Glycyl-tRNA(Gly) (R03654, EC 6.1.1.14). Catalysed by glycyl-tRNA synthetase alpha chain: glyQ (B938_12170); glycyl-tRNA synthetase beta chain: glyS (B938_12165).
L-Histidine => L-Histidyl-tRNA(His). ATP + L-Histidine + tRNA(His) <=> AMP + Diphosphate + L-Histidyl-tRNA(His) (R03655, EC 6.1.1.21). Catalysed by histidyl-tRNA synthetase: hisS (B938_12750).
L-Isoleucine => L-Isoleucyl-tRNA(Ile). ATP + L-Isoleucine + tRNA(Ile) <=> AMP + Diphosphate + L-Isoleucyl-tRNA(Ile) (R03656, EC 6.1.1.5). Catalysed by isoleucyl-tRNA synthetase: ileS (B938_07920).
L-Leucine => L-Leucyl-tRNA. ATP + L-Leucine + tRNA(Leu) <=> AMP + Diphosphate + L-Leucyl-tRNA (R03657, EC 6.1.1.4). Catalysed by leucyl-tRNA synthetase: leuS (B938_14095).
L-Lysine => L-Lysyl-tRNA. ATP + L-Lysine + tRNA(Lys) <=> AMP + Diphosphate + L-Lysyl-tRNA (R03658, EC 6.1.1.6). Catalysed by lysyl-tRNA synthetase, class II: lysS (B938_00425).
L-Methionine => L-Methionyl-tRNA. ATP + L-Methionine + tRNA(Met) <=> AMP + Diphosphate + L-Methionyl-tRNA (R03659, EC 6.1.1.10). Catalysed by methionyl-tRNA synthetase: B938_00200.
L-Methionyl-tRNA + 10-Formyltetrahydrofolate <=> Tetrahydrofolate + N-Formylmethionyl-tRNA (R03940, EC 2.1.2.9). Catalysed by methionyl-tRNA formyltransferase: B938_08080.
L-Phenylalanine => L-Phenylalanyl-tRNA(Phe). ATP + L-Phenylalanine + tRNA(Phe) <=> AMP + Diphosphate + L-Phenylalanyl-tRNA(Phe) (R03660, EC 6.1.1.20). Catalysed by phenylalanyl-tRNA synthetase alpha chain: pheS (B938_13290); phenylalanyl-tRNA synthetase beta chain: pheT (B938_13285).
L-Proline => L-Prolyl-tRNA(Pro). ATP + L-Proline + tRNA(Pro) <=> AMP + Diphosphate + L-Prolyl-tRNA(Pro) (R03661, EC 6.1.1.15). Catalysed by prolyl-tRNA synthetase: B938_08515.
L-Serine => L-Seryl-tRNA(Ser). ATP + L-Serine + tRNA(Ser) <=> AMP + Diphosphate + L-Seryl-tRNA(Ser) (R03662, EC 6.1.1.11). Catalysed by seryl-tRNA synthetase: B938_00065.
L-Threonine => L-Threonyl-tRNA(Thr). ATP + L-Threonine + tRNA(Thr) <=> AMP + Diphosphate + L-Threonyl-tRNA(Thr) (R03663, EC 6.1.1.3). Catalysed by threonyl-tRNA synthetase: thrS (B938_13430).
L-Tryptophan => L-Tryptophanyl-tRNA(Trp). ATP + L-Tryptophan + tRNA(Trp) <=> AMP + Diphosphate + L-Tryptophanyl-tRNA(Trp) (R03664, EC 6.1.1.2). Catalysed by tryptophanyl-tRNA synthetase: B938_05545.
L-Valine => L-Valyl-tRNA(Val). ATP + L-Valine + tRNA(Val) <=> AMP + Diphosphate + L-Valyl-tRNA(Val) (R03665, EC 6.1.1.9). Catalysed by valyl-tRNA synthetase: valS (B938_12995).
L-Aspartate => L-Aspartyl-tRNA(Asp). tRNA(Asp) + L-Aspartate + ATP <=> L-Aspartyl-tRNA(Asp) + Diphosphate + AMP (R05577, EC 6.1.1.12). Catalysed by aspartyl-tRNA synthetase: aspS (B938_12745).
L-Glutamate => L-Glutamyl-tRNA(Glu). tRNA(Glu) + L-Glutamate + ATP <=> L-Glutamyl-tRNA(Glu) + Diphosphate + AMP (R05578, EC 6.1.1.24). Catalysed by nondiscriminating glutamyl-tRNA synthetase: gltX.
L-Serine => L-Seryl-tRNA(Sec). ATP + L-Serine + tRNA(Sec) <=> AMP + Diphosphate + L-Seryl-tRNA(Sec) (R08218, EC 6.1.1.11). Catalysed by seryl-tRNA synthetase: B938_00065.

Other genes on the map
B938_t19564: tRNA-Ala [K14218]
B938_t19588: tRNA-Ala [K14218]
B938_t19600: tRNA-Ala [K14218]
B938_t19608: tRNA-Ala [K14218]
B938_t19710: tRNA-Ala [K14218]
B938_t19728: tRNA-Ala [K14218]
B938_t19584: tRNA-Arg [K14219]
B938_t19596: tRNA-Arg [K14219]
B938_t19634: tRNA-Arg [K14219]
B938_t19678: tRNA-Arg [K14219]
B938_t19682: tRNA-Arg [K14219]
B938_t19684: tRNA-Arg [K14219]
B938_t19714: tRNA-Arg [K14219]
B938_t19730: tRNA-Arg [K14219]
B938_t19590: tRNA-Asn [K14220]
B938_t19620: tRNA-Asn [K14220]
B938_t19642: tRNA-Asn [K14220]
B938_t19690: tRNA-Asn [K14220]
B938_t19640: tRNA-Asp [K14221]
B938_t19652: tRNA-Asp [K14221]
B938_t19700: tRNA-Asp [K14221]
B938_t19734: tRNA-Asp [K14221]
B938_t19668: tRNA-Cys [K14222]
B938_t19618: tRNA-Gln [K14223]
B938_t19626: tRNA-Gln [K14223]
B938_t19664: tRNA-Gln [K14223]
B938_t19680: tRNA-Gln [K14223]
B938_t19570: tRNA-Glu [K14224]
B938_t19610: tRNA-Glu [K14224]
B938_t19624: tRNA-Glu [K14224]
B938_t19646: tRNA-Glu [K14224]
B938_t19686: tRNA-Glu [K14224]
B938_t19736: tRNA-Glu [K14224]
B938_t19580: tRNA-Gly [K14225]
B938_t19594: tRNA-Gly [K14225]
B938_t19636: tRNA-Gly [K14225]
B938_t19666: tRNA-Gly [K14225]
B938_t19674: tRNA-Gly [K14225]
B938_t19694: tRNA-Gly [K14225]
B938_t19718: tRNA-Gly [K14225]
B938_t19662: tRNA-His [K14226]
B938_t19696: tRNA-His [K14226]
B938_t19562: tRNA-Ile [K14227]
B938_t19606: tRNA-Ile [K14227]
B938_t19692: tRNA-Ile [K14227]
B938_t19578: tRNA-Leu [K14228]
B938_t19582: tRNA-Leu [K14228]
B938_t19630: tRNA-Leu [K14228]
B938_t19632: tRNA-Leu [K14228]
B938_t19670: tRNA-Leu [K14228]
B938_t19672: tRNA-Leu [K14228]
B938_t19716: tRNA-Leu [K14228]
B938_t19720: tRNA-Leu [K14228]
B938_t19576: tRNA-Lys [K14229]
B938_t19628: tRNA-Lys [K14229]
B938_t19722: tRNA-Lys [K14229]
B938_t19738: tRNA-Lys [K14229]
B938_t19568: tRNA-Met [K14230]
B938_t19602: tRNA-Met [K14230]
B938_t19638: tRNA-Met [K14230]
B938_t19650: tRNA-Met [K14230]
B938_t19702: tRNA-Met [K14230]
B938_t19706: tRNA-Met [K14230]
B938_t19708: tRNA-Met [K14230]
B938_t19654: tRNA-Phe [K14231]
B938_t19698: tRNA-Phe [K14231]
B938_t19732: tRNA-Phe [K14231]
B938_t19586: tRNA-Pro [K14232]
B938_t19598: tRNA-Pro [K14232]
B938_t19712: tRNA-Pro [K14232]
B938_t19566: tRNA-Ser [K14233]
B938_t19622: tRNA-Ser [K14233]
B938_t19644: tRNA-Ser [K14233]
B938_t19688: tRNA-Ser [K14233]
B938_t19704: tRNA-Ser [K14233]
B938_t19574: tRNA-Thr [K14234]
B938_t19592: tRNA-Thr [K14234]
B938_t19614: tRNA-Thr [K14234]
B938_t19656: tRNA-Thr [K14234]
B938_t19724: tRNA-Thr [K14234]
B938_t19660: tRNA-Trp [K14235]
B938_t19616: tRNA-Tyr [K14236]
B938_t19658: tRNA-Tyr [K14236]
B938_t19572: tRNA-Val [K14237]
B938_t19612: tRNA-Val [K14237]
B938_t19648: tRNA-Val [K14237]
B938_t19676: tRNA-Val [K14237]
B938_t19726: tRNA-Val [K14237]

Name of this pathway: Aminoacyl-tRNA biosynthesis - Bacillus velezensis AS43.3
KEGG pathway bamp00970
Class: Genetic Information Processing > Translation
